One subsystem of The Consensus Genome-Scale Metabolic Model of Yeast (hongzhonglu/digital_cell_course), a genome-scale metabolic model of Saccharomyces cerevisiae S288C: 12 reactions and 55 genes.

reaction | equation | compartment | EC | gene rule | PMID
ATP synthase | ADP [mitochondrion] + 3 H+ [cytoplasm] + phosphate [mitochondrion] -> ATP [mitochondrion] + 2 H+ [mitochondrion] + H2O [mitochondrion] | several | 3.6.3.14 | ATP8 [Q0080] and ATP6 [Q0085] and OLI1 [Q0130] and ATP1 [YBL099W] and ATP3 [YBR039W] and ATP16 [YDL004W] and ATP5 [YDR298C] and ATP17 [YDR377W] and ATP2 [YJR121W] and ATP7 [YKL016C] and ATP14 [YLR295C] and ATP18 [YML081C-A] and ATP4 [YPL078C] and ATP15 [YPL271W] and TIM11 [YDR322C-A] and ATP20 [YPR020W] and ATP19 [YOL077W-A] | 6223276, 10576729
inorganic diphosphatase | diphosphate + H2O -> H+ + 2 phosphate | cytoplasm | 3.6.1.1 | IPP1 [YBR011C] | 8224193
inorganic diphosphatase | diphosphate + H2O -> H+ + 2 phosphate | mitochondrion | 3.6.1.1 | PPA2 [YMR267W] | 1648084
NADH dehydrogenase, cytosolic/mitochondrial | H+ [cytoplasm] + NADH [cytoplasm] + ubiquinone-6 [mitochondrion] -> NAD [cytoplasm] + ubiquinol-6 [mitochondrion] | several | 1.6.5.9 | NDE2 [YDL085W] or NDE1 [YMR145C] | 9733747
polyphosphate polymerase, c | 2 ATP [cytoplasm] + H2O [cytoplasm] -> 2 ADP [cytoplasm] + H+ [cytoplasm] + polyphosphate [vacuole] | several | 2.7.4.1 | VTC4 [YJL012C] | -
polyphosphate phosphohydrolase, v | H2O + polyphosphate <-> H+ + 2 phosphate | vacuole | 3.6.1.10, 3.6.1.11 | PPX1 [YHR201C] or PPN1 [YDR452W] | -
polyphosphate phosphohydrolase, m | H2O + polyphosphate <-> H+ + 2 phosphate | mitochondrion | 3.6.1.10, 3.6.1.11 | PPX1 [YHR201C] or PPN1 [YDR452W] | -
polyphosphate phosphohydrolase, n | H2O + polyphosphate <-> H+ + 2 phosphate | nucleus | 3.6.1.10, 3.6.1.11 | PPX1 [YHR201C] or PPN1 [YDR452W] | -
ferrocytochrome-c:hydrogen-peroxide oxidoreductase | 2 ferrocytochrome c + hydrogen peroxide -> 2 ferricytochrome c + 2 H2O | mitochondrion | 1.11.1.5 | (CYC7 [YEL039C] and CCP1 [YKR066C]) or (CYC1 [YJR048W] and CCP1 [YKR066C]) | -
ubiquinol:ferricytochrome c reductase | 2 ferricytochrome c [mitochondrion] + 1.266 H+ [mitochondrion] + ubiquinol-6 [mitochondrion] -> 2 ferrocytochrome c [mitochondrion] + 2.532 H+ [cytoplasm] + ubiquinone-6 [mitochondrion] | several | 1.10.2.2 | (COB [Q0105] and COR1 [YBL045C] and QCR7 [YDR529C] and RIP1 [YEL024W] and CYC7 [YEL039C] and QCR6 [YFR033C] and QCR9 [YGR183C] and QCR10 [YHR001W-A] and QCR8 [YJL166W] and CYT1 [YOR065W] and QCR2 [YPR191W]) or (COB [Q0105] and COR1 [YBL045C] and QCR7 [YDR529C] and RIP1 [YEL024W] and QCR6 [YFR033C] and QCR9 [YGR183C] and QCR10 [YHR001W-A] and QCR8 [YJL166W] and CYC1 [YJR048W] and CYT1 [YOR065W] and QCR2 [YPR191W]) | -
ferrocytochrome-c:oxygen oxidoreductase | ferrocytochrome c [mitochondrion] + 1.266 H+ [mitochondrion] + 0.25 oxygen [mitochondrion] -> ferricytochrome c [mitochondrion] + 0.633 H+ [cytoplasm] + 0.5 H2O [mitochondrion] | several | 1.9.3.1 | (COX1 [Q0045] and COX2 [Q0250] and COX3 [Q0275] and COX9 [YDL067C] and CYC7 [YEL039C] and COX4 [YGL187C] and COX13 [YGL191W] and COX6 [YHR051W] and COX5B [YIL111W] and COX12 [YLR038C] and COX8 [YLR395C] and COX7 [YMR256C]) or (COX1 [Q0045] and COX2 [Q0250] and COX3 [Q0275] and COX9 [YDL067C] and CYC7 [YEL039C] and COX4 [YGL187C] and COX13 [YGL191W] and COX6 [YHR051W] and COX12 [YLR038C] and COX8 [YLR395C] and COX7 [YMR256C] and COX5A [YNL052W]) or (COX1 [Q0045] and COX2 [Q0250] and COX3 [Q0275] and COX9 [YDL067C] and COX4 [YGL187C] and COX13 [YGL191W] and COX6 [YHR051W] and COX5B [YIL111W] and CYC1 [YJR048W] and COX12 [YLR038C] and COX8 [YLR395C] and COX7 [YMR256C]) or (COX1 [Q0045] and COX2 [Q0250] and COX3 [Q0275] and COX9 [YDL067C] and COX4 [YGL187C] and COX13 [YGL191W] and COX6 [YHR051W] and CYC1 [YJR048W] and COX12 [YLR038C] and COX8 [YLR395C] and COX7 [YMR256C] and COX5A [YNL052W]) or (COX1 [Q0045] and COX2 [Q0250] and COX3 [Q0275] and COX9 [YDL067C] and COX23 [YHR116W] and COX20 [YDR231C] and COX18 [YGR062C] and COX16 [YJL003W] and COX11 [YPL132W] and COX19 [YLL018C-A]) | 21964735
thiosulfate:ferricytochrome-c oxidoreductase | 2 ferricytochrome c [mitochondrion] + 2 thiosulfate [cytoplasm] <-> 2 ferrocytochrome c [mitochondrion] + tetrathionate [cytoplasm] | several | 1.8.2.2 | - | -

Subsystem: Oxidative phosphorylation